One subsystem of AGORA2 Streptococcus pneumoniae P1031, a genome-scale metabolic model of Streptococcus pneumoniae P1031, version 2.01: 20 reactions and 8 genes.

- Maltose + maltotriose => D-glucose + Maltotetraose in the cytosol. Amylomaltase (maltotriose) (EC 2.4.1.25), encoded by SPP_RS10655. MetaNetX MNXR94163.
- H2O + alpha-Methyl-D-glucoside <=> D-glucose + methanol in the cytosol. beta-glucosidase (methyl-alpha-D-glucoside) (EC 3.2.1.21), encoded by SPP_RS10145 or SPP_RS01570. MetaNetX MNXR94312.
- H2O + beta-Methylglucoside <=> D-glucose + methanol in the cytosol. beta-glucosidase (EC 3.2.1.21), encoded by SPP_RS10145 or SPP_RS01570. MetaNetX MNXR94313.
- Maltose + Maltotetraose => D-glucose + maltopentaose in the cytosol. Amylomaltase (maltotetraose) (EC 2.4.1.25), encoded by SPP_RS10655. MetaNetX MNXR94164.
- Maltose + maltopentaose => D-glucose + Maltohexaose in the cytosol. Amylomaltase (maltopentaose) (EC 2.4.1.25), encoded by SPP_RS10655. MetaNetX MNXR94165.
- Maltose + Maltohexaose => D-glucose + maltoheptaose in the cytosol. Amylomaltase (maltohexaose) (EC 2.4.1.25), encoded by SPP_RS10655. MetaNetX MNXR94166.
- maltoheptaose + phosphate <=> D-Glucose 1-phosphate + Maltohexaose in the cytosol. Maltodextrin phosphorylase (maltoheptaose) (EC 2.4.1.1), encoded by SPP_RS10650. MetaNetX MNXR39736.
- maltopentaose + phosphate <=> D-Glucose 1-phosphate + Maltotetraose in the cytosol. Maltodextrin phosphorylase (maltopentaose) (EC 2.4.1.1), encoded by SPP_RS10650. MetaNetX MNXR83380.
- Maltohexaose + phosphate <=> D-Glucose 1-phosphate + maltopentaose in the cytosol. Maltodextrin phosphorylase (maltohexaose) (EC 2.4.1.1), encoded by SPP_RS10650. MetaNetX MNXR39735.
- glycogen, structure 2 (glycogenin-1,6-{7[1,4-Glc], 4[1,4-Glc]}) + 8 H2O => 8 D-glucose + glycogen, structure 4 (glycogenin-1,6-{2[1,4-Glc], [1,4-Glc]}) in the extracellular space. Alpha-Amylase, Extracellular (Glygn2 -> Glygn4), no gene assigned. MetaNetX MNXR95833.
- glycogen, structure 4 (glycogenin-1,6-{2[1,4-Glc], [1,4-Glc]}) + H2O => D-glucose + glycogen, structure 5 (glycogenin-2[1,4-Glc]) in the extracellular space. Oligo-1, 6-Glucosidase (Glygn4 -> Glygn5), Extracellular, no gene assigned. MetaNetX MNXR102083.
- glycogen, structure 5 (glycogenin-2[1,4-Glc]) + H2O => Tyr-194 of apo-glycogenin protein (primer for glycogen synthesis) + Maltose in the extracellular space. Glucoamylase, Extracellular (Glygn5 -> Malt), no gene assigned. MetaNetX MNXR100033.
- cellobiose + H2O => 2 D-glucose in the cytosol. 1,4-beta-D-Glucan glucohydrolase (EC 3.2.1.21), encoded by SPP_RS01570 or SPP_RS10145. MetaNetX MNXR6106.
- H2O + Sucrose 6-phosphate => D-Fructose + D-Glucose 6-phosphate in the cytosol. beta-fructofuranosidase (EC 3.2.1.26), no gene assigned. MetaNetX MNXR82862.
- ADP alpha-D-glucoside(2-) => ADP + Glycogen + H+ in the cytosol. glycogen synthase (ADPGlc) (EC 2.4.1.21), encoded by SPP_RS05600. MetaNetX MNXR80378.
- Glycogen + phosphate => D-Glucose 1-phosphate in the cytosol. glycogen phosphorylase, encoded by SPP_RS10650. MetaNetX MNXR93939.
- H2O + Maltose => 2 D-glucose in the cytosol. Alpha-Glucosidase (EC 3.2.1.20), encoded by SPP_RS01735. KEGG R00028; MetaNetX MNXR101350.
- H2O + Maltose 6-phosphate => D-Glucose 6-phosphate + D-glucose in the cytosol. maltose-6-phosphate hydrolase (EC 3.2.1.122), no gene assigned. MetaNetX MNXR93691.
- Acetyl-CoA + Maltose <=> Acetyl-maltose + CoA in the cytosol. maltose O-acetyltransferase (EC 2.3.1.79), encoded by SPP_RS01935. MetaNetX MNXR3392.
- H2O + alpha,alpha-Trehalose 6-phosphate => D-Glucose 6-phosphate + D-glucose in the cytosol. trehalose-6-phosphate hydrolase (EC 3.2.1.93), encoded by SPP_RS09305. MetaNetX MNXR93690.

Subsystem: Starch and sucrose metabolism